AGORA2 Acinetobacter baumannii AB 1582 8: Reactions with no subsystem
Organism: Acinetobacter baumannii AB 1582 8
19 reactions and 7 genes.

1. ATP synthase (four protons for one ATP), periplasmatic
   ADP [cytosol] + 4 H+ [periplasm] + phosphate [cytosol] → ATP [cytosol] + H2O [cytosol] + 3 H+ [cytosol]

2. cytochrome oxidase bd (ubiquinol-8: 2 protons), periplasmatic
   2 H+ [cytosol] + 0.5 O2 [cytosol] + Ubiquinol-8 [cytosol] → H2O [cytosol] + 2 H+ [periplasm] + Ubiquinone-8 [cytosol]

3. FMNH2-dependent monooxygenase, EC 1.14.14.5
   Reduced FMN + Isethionic acid + O2 → FMN + glycolaldehyde + H2O + H+ + Sulfite  (cytosol)
   Genes: B741_RS0110740
   MetaNetX MNXR82815

4. FMNH2-dependent monooxygenase (methanesulfonate), EC 1.14.14.34, 1.14.14.5, 1.14.14.
   Reduced FMN + methanesulfonate + O2 → formaldehyde + FMN + H2O + H+ + Sulfite  (cytosol)
   Genes: B741_RS0110740
   MetaNetX MNXR82816

5. FMNH2-dependent monooxygenase (ethanesulfonate)
   ethanesulfonate + Reduced FMN + O2 → Acetaldehyde + FMN + H2O + H+ + Sulfite  (cytosol)
   Genes: B741_RS0110740
   MetaNetX MNXR82817

6. FMNH2-dependent monooxygenase (butanesulfonate), EC 1.14.14.5
   butanesulfonate + Reduced FMN + O2 → Butanal + FMN + H2O + H+ + Sulfite  (cytosol)
   Genes: B741_RS0110740
   MetaNetX MNXR82818

7. FMN-dependent monooxygenase (hexanesulfonate)
   Reduced FMN + hexanesulfonate + O2 → FMN + H2O + H+ + hexanal + Sulfite  (cytosol)
   Genes: B741_RS0110740
   MetaNetX MNXR94327

8. FMNH2-dependent monooxygenase (sulfoacetate)
   Reduced FMN + O2 + sulfoacetate → FMN + glyoxylate + H2O + H+ + Sulfite  (cytosol)
   Genes: B741_RS0110740
   MetaNetX MNXR82820

9. ferredoxin oxidoreductase, EC 1.18.1.2
   Reduced ferredoxin + NADP+ ⇌ Oxidized ferredoxin + H+ + NADPH  (cytosol)
   Genes: B741_RS0111380 or B741_RS0117025
   MetaNetX MNXR2293

10. hydrogenase (ubiquinone-8: 2 protons), periplasmatic
   Hydrogen [cytosol] + 2 H+ [cytosol] + Ubiquinone-8 [cytosol] → 2 H+ [periplasm] + Ubiquinol-8 [cytosol]

11. NADH dehydrogenase (ubiquinone-8 ), EC 1.6.5.3
   H+ + NADH + Ubiquinone-8 → NAD+ + Ubiquinol-8  (cytosol)
   Genes: B741_RS0100320 or B741_RS0104140
   MetaNetX MNXR83430

12. NADH dehydrogenase (ubiquinone-8 & 3.5 protons), periplasmatic
   4.5 H+ [cytosol] + NADH [cytosol] + Ubiquinone-8 [cytosol] → 3.5 H+ [periplasm] + NAD+ [cytosol] + Ubiquinol-8 [cytosol]

13. NADH dehydrogenase (demethylmenaquinone-8 & 0 protons), EC 1.6.5.3
   2-Demethylmenaquinone 8 + H+ + NADH → 2-Demethylmenaquinol 8 + NAD+  (cytosol)
   Genes: B741_RS0104140 or B741_RS0100320
   MetaNetX MNXR26765

14. nitrite Reductase (NADH), EC 1.7.1.15
   5 H+ + 3 NADH + Nitrite → 2 H2O + 3 NAD+ + Ammonium  (cytosol)
   Genes: 1221245.3.3779_49.peg or 1221245.3.3780_49.peg
   MetaNetX MNXR83471

15. Nitrite reductase (NADP), EC 1.7.1.4
   5 H+ + 3 NADPH + Nitrite → 2 H2O + 3 NADP+ + Ammonium  (cytosol)
   Genes: 1221245.3.3779_49.peg or 1221245.3.3780_49.peg
   MetaNetX MNXR83472

16. Cytochrome oxidase, proton pump (Menaquinol), periplasmatic
   4 H+ [cytosol] + Menaquinol 8 [cytosol] + 0.5 O2 [cytosol] → H2O [cytosol] + 4 H+ [periplasm] + Menaquinone 8 [cytosol]

17. NADH dehydrogenase (menaquinone-8 & 0 protons), EC 1.6.5.3
   H+ + Menaquinone 8 + NADH → Menaquinol 8 + NAD+  (cytosol)
   Genes: B741_RS0104140 or B741_RS0100320
   MetaNetX MNXR83428

18. cytochrome oxidase bd (menaquinol-8: 2 protons), periplasmatic
   2 H+ [cytosol] + Menaquinol 8 [cytosol] + 0.5 O2 [cytosol] → H2O [cytosol] + 2 H+ [periplasm] + Menaquinone 8 [cytosol]

19. bio1
   0.0030965 10-Formyltetrahydrofolate + 0.0030965 2-Demethylmenaquinone 8 + 0.0030965 5-Methyltetrahydrofolate + 0.0030965 acyl carrier protein + 0.025011 Peptidoglycan polymer (n subunits) + 0.0030965 Adenosylcobalamin + 0.42793 L-alanine + 0.0030965 S-Adenosyl-L-methionine + 0.2467 L-arginine + 0.20083 L-asparagine + 0.20083 L-aspartate + 40.1102 ATP + 0.0030965 calcium(2+) + 0.0030965 Chloride + 0.010648 cardiolipin (tetraoctadecanoyl, n-C18:0) + 0.010648 cardiolipin (14-methyl-hexadecanoyl, anteiso-C17) + 0.010648 cardiolipin (15-methyl-hexadecanoyl, iso-C17) + 0.0030965 CoA + 0.0030965 Co2+ + 0.025011 core oligosaccharide lipid A + 0.084104 CTP + 0.0030965 Cu2+ + 0.076147 L-cysteine + 0.019547 dATP + 0.012497 dCTP + 0.012497 dGTP + DNA replication + 0.02504 dTDP-L-rhamnose + 0.019547 dTTP + 0.0030965 FAD + 0.0030965 Fe2+ + 0.0030965 Fe3+ + 0.21909 L-glutamine + 0.21909 L-glutamate + 0.50987 Glycine + 0.0030965 Reduced glutathione + 0.13541 GTP + 35.5403 H2O + 0.079264 L-histidine + 0.2418 L-isoleucine + 0.0030965 potassium + 0.02504 KDO(2)-lipid IV(A) with laurate + 0.37539 L-leucine + 0.28544 L-lysine + 0.1278 L-methionine + 0.0030965 magnesium + 0.0030965 Mn2+ + 0.0030965 Menaquinone 8 + 0.0030965 NAD+ + 0.0030965 NADP+ + 0.010648 phosphatidylethanolamine (dioctadecanoyl, n-C18:0) + 0.010648 Phosphatidylethanolamine (14-methyl-hexadecanoyl, anteiso-C17) + 0.010648 Phosphatidylethanolamine (15-methyl-hexadecanoyl, iso-C17) + 0.010648 Phosphatidylglycerol (dioctadecanoyl, n-C18:0) + 0.010648 Phosphatidylglycerol (14-methyl-hexadecanoyl, anteiso-C17) + 0.010648 Phosphatidylglycerol (15-methyl-hexadecanoyl, iso-C17) + 0.15452 L-phenylalanine + 0.0030965 Protoheme + 0.18435 L-proline + Protein biosynthesis + 0.0030965 Putrescine + 0.0030965 Pyridoxal 5-phosphate + 0.0030965 Ubiquinone-8 + 0.0030965 Riboflavin + RNA transcription + 0.17946 L-serine + 0.0030965 Siroheme + 0.0030965 sulfate + 0.0030965 Spermidine + 0.0030965 5,6,7,8-Tetrahydrofolate + 0.0030965 Thiamine diphosphate + 0.21107 L-threonine + 0.047202 L-tryptophan + 0.12068 L-tyrosine + 0.025011 Undecaprenyl diphosphate + 0.090832 UTP + 0.35223 L-valine + 0.0030965 Zinc → 0.025011 Peptidoglycan polymer (n-1 subunits) + 40 ADP + 0.0030965 apoprotein + Produced biomass + 0.0030965 Cobinamide + 0.0030965 5,6-Dimethylbenzimidazole + 40 H+ + 39.9969 phosphate + 0.48461 Diphosphate  (cytosol)

Genes: B741_RS0110740, B741_RS0111380, B741_RS0117025, B741_RS0104140, B741_RS0100320, 1221245.3.3779_49.peg, 1221245.3.3780_49.peg